One subsystem of Generated by homology with MetaCyc database (JunGeng/Microbiota-D3), a genome-scale metabolic model of Eggerthella lenta DSM 2243: 4 reactions and 10 genes.

reaction | equation | compartment | EC | gene rule | PMID
carbamoyl phosphate synthase;carbamoyl-phosphate synthetase;carbamoyl phosphate synthetase;glutamine-dependent carbamoyl-phosphate synthase;carbamoyl-phosphate synthase (glutamine-hydrolysing) | 2 ATP + L-glutamine + hydrogencarbonate + H2O => 2 ADP + carbamoyl phosphate + L-glutamate + 2 H+ + phosphate | system | 6.3.5.5 | WP_015760704.1 or WP_015760705.1 | -
L-ornithine carbamoyltransferase;ornithine carbamoyltransferase, catabolic | carbamoyl phosphate + L-ornithine <=> L-citrulline + H+ + phosphate | system | 2.1.3.3 | argF [WP_009304188.1] or WP_009306022.1 or WP_009306489.1 or WP_015760085.1 or WP_015760997.1 or WP_015761369.1 | -
arginosuccinate synthetase;argininosuccinate synthase | ATP + L-aspartate + L-citrulline => AMP + L-arginino-succinate + diphosphate + H+ | system | 6.3.4.5 | LUA64_RS03580 [WP_009608767.1] | -
argininosuccinate lyase;argininosuccinase | L-arginino-succinate <=> L-arginine + fumarate | system | 4.3.2.1 | WP_015761108.1 | -

Subsystem: L-arginine biosynthesis IV (archaebacteria)